Transport, Inner Membrane in Mageeibacillus indolicus UPII9-5
Subsystem of KBase model GCF_000025225.2, a genome-scale metabolic model of Mageeibacillus indolicus UPII9-5. It holds 17 reactions and 22 genes.
The model file names no subsystems; reactions are grouped by the subsystem or pathway that their identifiers have in BiGG, VMH, KEGG or MetaCyc, so a group may be only a fragment of its pathway.

reaction | equation | compartment | EC | gene rule | PMID
rxn05298_c0: Na+/glutamate symport | L-Glutamate [extracellular space] + Na+ [extracellular space] ⇌ L-Glutamate [cytosol] + Na+ [cytosol] | several | - | HMPREF0868_RS03515 and HMPREF0868_RS04930 | -
rxn05161_c0: nonpolar-amino-acid-transporting ATPase | H2O [cytosol] + ATP [cytosol] + L-Leucine [extracellular space] → ADP [cytosol] + Phosphate [cytosol] + H+ [cytosol] + L-Leucine [cytosol] | several | 3.6.3.22 | HMPREF0868_RS02800 or HMPREF0868_RS02780 or HMPREF0868_RS02790 or HMPREF0868_RS02795 or HMPREF0868_RS02785 | -
rxn05219_c0: nonpolar-amino-acid-transporting ATPase | H2O [cytosol] + ATP [cytosol] + L-Methionine [extracellular space] → ADP [cytosol] + Phosphate [cytosol] + L-Methionine [cytosol] + H+ [cytosol] | several | 3.6.3.22 | HMPREF0868_RS01295 and HMPREF0868_RS01300 | -
rxn05172_c0: ATP phosphohydrolase (taurine-importing) | H2O [cytosol] + ATP [cytosol] + Taurine [extracellular space] → ADP [cytosol] + Phosphate [cytosol] + H+ [cytosol] + Taurine [cytosol] | several | 3.6.3.36, 3.A.1.17.- | HMPREF0868_RS00690 or HMPREF0868_RS00685 | -
rxn05175_c0: spermidine transport via ABC system | H2O [cytosol] + ATP [cytosol] + Spermidine [extracellular space] → ADP [cytosol] + Phosphate [cytosol] + H+ [cytosol] + Spermidine [cytosol] | several | 3.6.3.31 | HMPREF0868_RS06785 and HMPREF0868_RS06350 and HMPREF0868_RS06340 | -
rxn05183_c0: D-methionine transport via ABC system | H2O [cytosol] + ATP [cytosol] + D-Methionine [extracellular space] → ADP [cytosol] + Phosphate [cytosol] + H+ [cytosol] + D-Methionine [cytosol] | several | 7.4.2.j | HMPREF0868_RS01295 and HMPREF0868_RS01300 | -
rxn05163_c0: putrescine transport via ABC system | H2O [cytosol] + ATP [cytosol] + Putrescine [extracellular space] → ADP [cytosol] + Phosphate [cytosol] + H+ [cytosol] + Putrescine [cytosol] | several | 3.6.3.31 | HMPREF0868_RS06785 and HMPREF0868_RS06350 and HMPREF0868_RS06340 | -
rxn05173_c0: L-arabinose transport via ABC system | H2O [cytosol] + ATP [cytosol] + L-Arabinose [extracellular space] → ADP [cytosol] + Phosphate [cytosol] + H+ [cytosol] + L-Arabinose [cytosol] | several | - | HMPREF0868_RS05775 | -
rxn05608_c0: ATP phosphohydrolase (disaccharide-importing) | H2O [cytosol] + ATP [cytosol] + Amylotriose [extracellular space] → ADP [cytosol] + Phosphate [cytosol] + H+ [cytosol] + Amylotriose [cytosol] | several | 3.6.3.18 | HMPREF0868_RS07295 and HMPREF0868_RS07290 and HMPREF0868_RS07300 | -
rxn05170_c0: Maltose-ABC transport | H2O [cytosol] + ATP [cytosol] + Maltose [extracellular space] → ADP [cytosol] + Phosphate [cytosol] + H+ [cytosol] + Maltose [cytosol] | several | 3.6.3.18, 3.6.3.19, 3.A.1.1.- | HMPREF0868_RS05775 or (HMPREF0868_RS07295 and HMPREF0868_RS07290 and HMPREF0868_RS07300) | -
rxn05160_c0: monosaccharide-transporting ATPase | H2O [cytosol] + ATP [cytosol] + D-Ribose [extracellular space] → ADP [cytosol] + Phosphate [cytosol] + H+ [cytosol] + D-Ribose [cytosol] | several | 3.6.3.17 | HMPREF0868_RS05095 and HMPREF0868_RS00310 and HMPREF0868_RS06885 | -
rxn10174_c0: maltohexaose transport via ABC system | H2O [cytosol] + ATP [cytosol] + Maltohexaose [extracellular space] → ADP [cytosol] + Phosphate [cytosol] + H+ [cytosol] + Maltohexaose [cytosol] | several | - | HMPREF0868_RS07295 or HMPREF0868_RS07290 or HMPREF0868_RS07300 | -
rxn05179_c0: nonpolar-amino-acid-transporting ATPase | H2O [cytosol] + ATP [cytosol] + L-Isoleucine [extracellular space] → ADP [cytosol] + Phosphate [cytosol] + H+ [cytosol] + L-Isoleucine [cytosol] | several | 3.6.3.22 | HMPREF0868_RS02800 or HMPREF0868_RS02780 or HMPREF0868_RS02790 or HMPREF0868_RS02795 or HMPREF0868_RS02785 | -
rxn05168_c0: nonpolar-amino-acid-transporting ATPase | H2O [cytosol] + ATP [cytosol] + L-Valine [extracellular space] → ADP [cytosol] + Phosphate [cytosol] + H+ [cytosol] + L-Valine [cytosol] | several | 3.6.3.22 | HMPREF0868_RS02800 or HMPREF0868_RS02780 or HMPREF0868_RS02790 or HMPREF0868_RS02795 or HMPREF0868_RS02785 | -
rxn05177_c0: thiamine transport via ABC system | H2O [cytosol] + ATP [cytosol] + Thiamin [extracellular space] → ADP [cytosol] + Phosphate [cytosol] + H+ [cytosol] + Thiamin [cytosol] | several | 7.6.2.p | HMPREF0868_RS06575 | -
rxn05147_c0: D-Glucose-ABC transport | H2O [cytosol] + ATP [cytosol] + D-Glucose [extracellular space] → ADP [cytosol] + Phosphate [cytosol] + D-Glucose [cytosol] + H+ [cytosol] | several | 7.5.2.- | HMPREF0868_RS05775 | -
rxn05618_c0: manganese transport in via proton symport | Mn2+ [extracellular space] + H+ [extracellular space] → Mn2+ [cytosol] + H+ [cytosol] | several | 2.A.55.-.- | - | -